A KEGG organism pathway
Organism: Sporosarcina trichiuri (Prokaryotes > Bacteria > Bacilli > Sporosarcina)
Genes are placed on KEGG's reference pathway by orthology. The organism may not use every step.
Only part of this genome's gene assignments is listed here.

[Reaction sequence 1 (genes listed for only part of it)]
1) Pyruvate => (S)-2-Acetolactate. (S)-2-Acetolactate + CO2 <=> 2 Pyruvate (R00226, EC 2.2.1.6). Catalysed by acetolactate synthase I/III small subunit: ilvN (QWT68_08785).
2) (S)-2-Acetolactate <=> 3-Hydroxy-3-methyl-2-oxobutanoic acid (R05071, EC 1.1.1.86). Catalysed by ketol-acid reductoisomerase: ilvC (QWT68_08780).
3) 3-Hydroxy-3-methyl-2-oxobutanoic acid => (R)-2,3-Dihydroxy-3-methylbutanoate. (R)-2,3-Dihydroxy-3-methylbutanoate + NADP+ <=> 3-Hydroxy-3-methyl-2-oxobutanoic acid + NADPH + H+ (R04440, EC 1.1.1.86). Catalysed by ketol-acid reductoisomerase: ilvC.
* Alternative to steps 2-3: (S)-2-Acetolactate => (R)-2,3-Dihydroxy-3-methylbutanoate. (R)-2,3-Dihydroxy-3-methylbutanoate + NADP+ <=> (S)-2-Acetolactate + NADPH + H+ (R04439, EC 1.1.1.86). Catalysed by ketol-acid reductoisomerase: ilvC.
4) (R)-2,3-Dihydroxy-3-methylbutanoate => 3-Methyl-2-oxobutanoic acid. (R)-2,3-Dihydroxy-3-methylbutanoate <=> 3-Methyl-2-oxobutanoic acid + H2O (R04441, EC 4.2.1.9). Catalysed by dihydroxy-acid dehydratase: ilvD (QWT68_08795).
5) 3-Methyl-2-oxobutanoic acid <=> L-Valine. Reaction R01214.
6) New starting compound: 2-Oxobutanoate => (S)-2-Aceto-2-hydroxybutanoate. Pyruvate + 2-Oxobutanoate <=> (S)-2-Aceto-2-hydroxybutanoate + CO2 (R08648, EC 2.2.1.6). Catalysed by acetolactate synthase I/III small subunit: ilvN.
7) (S)-2-Aceto-2-hydroxybutanoate <=> (R)-3-Hydroxy-3-methyl-2-oxopentanoate (R05069, EC 1.1.1.86). Catalysed by ketol-acid reductoisomerase: ilvC.
8) (R)-3-Hydroxy-3-methyl-2-oxopentanoate => (R)-2,3-Dihydroxy-3-methylpentanoate. (R)-2,3-Dihydroxy-3-methylpentanoate + NADP+ <=> (R)-3-Hydroxy-3-methyl-2-oxopentanoate + NADPH + H+ (R05068, EC 1.1.1.86). Catalysed by ketol-acid reductoisomerase: ilvC.
9) (R)-2,3-Dihydroxy-3-methylpentanoate => (S)-3-Methyl-2-oxopentanoic acid. (R)-2,3-Dihydroxy-3-methylpentanoate <=> (S)-3-Methyl-2-oxopentanoic acid + H2O (R05070, EC 4.2.1.9). Catalysed by dihydroxy-acid dehydratase: ilvD.
10) (S)-3-Methyl-2-oxopentanoic acid <=> L-Isoleucine. Reaction R02199.

[Reaction sequence 2]
1) Oxaloacetate + Acetyl-CoA => Citrate. Citrate + CoA <=> Acetyl-CoA + H2O + Oxaloacetate (R00351, EC 2.3.3.5). Catalysed by 2-methylcitrate synthase: citZ (QWT68_03085).
2) Citrate => Isocitrate. Citrate <=> cis-Aconitate + H2O (R01325, EC 4.2.1.3). Catalysed by aconitate hydratase A / 2-methylisocitrate dehydratase: acnA (QWT68_04925). Then: Isocitrate <=> cis-Aconitate + H2O (R01900, EC 4.2.1.3). Catalysed by aconitate hydratase A / 2-methylisocitrate dehydratase: acnA. Alternatively: Citrate <=> Isocitrate (R01324, EC 4.2.1.3). Catalysed by aconitate hydratase A / 2-methylisocitrate dehydratase: acnA.
3) Isocitrate => 2-Oxoglutarate. Isocitrate + NADP+ <=> Oxalosuccinate + NADPH + H+ (R01899, EC 1.1.1.42). Catalysed by isocitrate dehydrogenase: icd (QWT68_03090). Then: Oxalosuccinate <=> 2-Oxoglutarate + CO2 (R00268, EC 1.1.1.42). Catalysed by isocitrate dehydrogenase: icd. Alternatively: Isocitrate + NADP+ <=> 2-Oxoglutarate + CO2 + NADPH + H+ (R00267, EC 1.1.1.42). Catalysed by isocitrate dehydrogenase: icd.

[Reaction sequence 3 (genes listed for only part of it)]
1) 3-Methyl-2-oxobutanoic acid + Acetyl-CoA => alpha-Isopropylmalate. Reaction R01213.
2) alpha-Isopropylmalate => (2R,3S)-3-Isopropylmalate. alpha-Isopropylmalate <=> 2-Isopropylmaleate + H2O (R03968, EC 4.2.1.33). Catalysed by 3-isopropylmalate/(R)-2-methylmalate dehydratase large subunit: leuC (QWT68_08765); 3-isopropylmalate/(R)-2-methylmalate dehydratase small subunit: leuD (QWT68_08760). Then: (2R,3S)-3-Isopropylmalate <=> 2-Isopropylmaleate + H2O (R04001, EC 4.2.1.33). Catalysed by 3-isopropylmalate/(R)-2-methylmalate dehydratase large subunit: leuC; 3-isopropylmalate/(R)-2-methylmalate dehydratase small subunit: leuD.
3) (2R,3S)-3-Isopropylmalate => 4-Methyl-2-oxopentanoate. (2R,3S)-3-Isopropylmalate + NAD+ <=> (2S)-2-Isopropyl-3-oxosuccinate + NADH + H+ (R04426, EC 1.1.1.85). Catalysed by 3-isopropylmalate dehydrogenase: leuB (QWT68_08770). Then: 4-Methyl-2-oxopentanoate + CO2 <=> (2S)-2-Isopropyl-3-oxosuccinate (R01652). Non-enzymatic.

[Reaction sequence 4 (genes listed for only part of it)]
1) Pyruvate => (R)-2-Methylmalate. Reaction R07399.
2) (R)-2-Methylmalate => 2-Methylmaleate. (R)-2-Methylmalate <=> 2-Methylmaleate + H2O (R03896, EC 4.2.1.35). Catalysed by 3-isopropylmalate/(R)-2-methylmalate dehydratase large subunit: leuC; 3-isopropylmalate/(R)-2-methylmalate dehydratase small subunit: leuD.
3) 2-Methylmaleate => D-erythro-3-Methylmalate. 2-Methylmaleate + H2O <=> D-erythro-3-Methylmalate (R03898, EC 4.2.1.35). Catalysed by 3-isopropylmalate/(R)-2-methylmalate dehydratase large subunit: leuC; 3-isopropylmalate/(R)-2-methylmalate dehydratase small subunit: leuD.
4) D-erythro-3-Methylmalate => 2-Oxobutanoate. 2-Oxobutanoate + CO2 + NADH + H+ <=> D-erythro-3-Methylmalate + NAD+ (R00994, EC 1.1.1.85). Catalysed by 3-isopropylmalate dehydrogenase: leuB.

[Further reactions]
* L-Aspartate => 4-Phospho-L-aspartate. ATP + L-Aspartate <=> ADP + 4-Phospho-L-aspartate (R00480, EC 2.7.2.4). Catalysed by aspartate kinase: QWT68_07605, QWT68_11985.
* 4-Phospho-L-aspartate => L-Aspartate 4-semialdehyde. L-Aspartate 4-semialdehyde + Orthophosphate + NADP+ <=> 4-Phospho-L-aspartate + NADPH + H+ (R02291, EC 1.2.1.11). Catalysed by aspartate-semialdehyde dehydrogenase: QWT68_06800.
* 2-Oxoglutarate => Succinyl-CoA. 2-Oxoglutarate + CoA + NAD+ <=> Succinyl-CoA + CO2 + NADH + H+ (R08549, EC 1.2.1.105). Catalysed by dihydrolipoyl dehydrogenase: lpdA (QWT68_05390), lpdA (QWT68_07725); 2-oxoglutarate dehydrogenase E2 component (dihydrolipoamide succinyltransferase): odhB (QWT68_04470).
* 2-Oxoadipate => Glutaryl-CoA. 2-Oxoadipate + CoA + NAD+ <=> Glutaryl-CoA + CO2 + NADH + H+ (R01933, EC 1.2.1.-). Catalysed by dihydrolipoyl dehydrogenase: lpdA; 2-oxoglutarate dehydrogenase E2 component (dihydrolipoamide succinyltransferase): odhB.
* Pyruvate => Acetyl-CoA. Pyruvate + CoA + NAD+ <=> Acetyl-CoA + CO2 + NADH + H+ (R00209, EC 1.2.1.104). Catalysed by pyruvate dehydrogenase E1 component subunit alpha: pdhA (QWT68_07740); pyruvate dehydrogenase E1 component subunit beta: QWT68_07735; dihydrolipoyl dehydrogenase: lpdA; pyruvate dehydrogenase E2 component (dihydrolipoyllysine-residue acetyltransferase): QWT68_07730.
* 3-Methyl-2-oxobutanoic acid => 2-Methylpropanoyl-CoA. 3-Methyl-2-oxobutanoic acid + CoA + NAD+ <=> 2-Methylpropanoyl-CoA + CO2 + NADH + H+ (R01210, EC 1.2.1.25). Catalysed by dihydrolipoyl dehydrogenase: lpdA.
* (S)-3-Methyl-2-oxopentanoic acid => (S)-2-Methylbutanoyl-CoA. (S)-3-Methyl-2-oxopentanoic acid + CoA + NAD+ <=> (S)-2-Methylbutanoyl-CoA + CO2 + NADH + H+ (R03171, EC 1.2.1.25). Catalysed by dihydrolipoyl dehydrogenase: lpdA.
* alpha-Isopropylmalate => (2R,3S)-3-Isopropylmalate. (2R,3S)-3-Isopropylmalate <=> alpha-Isopropylmalate (R10170, EC 4.2.1.33). Catalysed by 3-isopropylmalate/(R)-2-methylmalate dehydratase large subunit: leuC; 3-isopropylmalate/(R)-2-methylmalate dehydratase small subunit: leuD.
* (2R,3S)-3-Isopropylmalate => 4-Methyl-2-oxopentanoate. (2R,3S)-3-Isopropylmalate + NAD+ <=> 4-Methyl-2-oxopentanoate + CO2 + NADH + H+ (R10052, EC 1.1.1.85). Catalysed by 3-isopropylmalate dehydrogenase: leuB.
* 4-Methyl-2-oxopentanoate => 3-Methylbutanoyl-CoA. 4-Methyl-2-oxopentanoate + CoA + NAD+ <=> 3-Methylbutanoyl-CoA + CO2 + NADH + H+ (R01651, EC 1.2.1.25). Catalysed by dihydrolipoyl dehydrogenase: lpdA.
* 2-(2'-Methylthio)ethylmalic acid <=> 3-(2'-Methylthio)ethylmalic acid (R08620, EC 4.2.1.170). Catalysed by 3-isopropylmalate/(R)-2-methylmalate dehydratase large subunit: leuC.
* 2-(3'-Methylthio)propylmalic acid <=> 3-(3'-Methylthio)propylmalic acid (R08624, EC 4.2.1.170). Catalysed by 3-isopropylmalate/(R)-2-methylmalate dehydratase large subunit: leuC.
* 2-(4'-Methylthio)butylmalic acid <=> 3-(4'-Methylthio)butylmalic acid (R08628, EC 4.2.1.170). Catalysed by 3-isopropylmalate/(R)-2-methylmalate dehydratase large subunit: leuC.
* 2-(5'-Methylthio)pentylmalic acid <=> 3-(5'-Methylthio)pentylmalic acid (R08634, EC 4.2.1.170). Catalysed by 3-isopropylmalate/(R)-2-methylmalate dehydratase large subunit: leuC.
* 2-(6'-Methylthio)hexylmalic acid <=> 3-(6'-Methylthio)hexylmalic acid (R08641, EC 4.2.1.170). Catalysed by 3-isopropylmalate/(R)-2-methylmalate dehydratase large subunit: leuC.
* 2-(7'-Methylthio)heptylmalic acid <=> 3-(7'-Methylthio)heptylmalic acid (R08645, EC 4.2.1.170). Catalysed by 3-isopropylmalate/(R)-2-methylmalate dehydratase large subunit: leuC.

This pathway is 2-Oxocarboxylic acid metabolism - Sporosarcina trichiuri.
KEGG pathway strb01210
Class: Pathway map

[Modules complete in this genome]
* Valine/isoleucine biosynthesis, pyruvate => valine / 2-oxobutanoate => isoleucine (M00019)
* Citrate cycle, first carbon oxidation, oxaloacetate => 2-oxoglutarate (M00010)
* Citrate cycle, second carbon oxidation, 2-oxoglutarate => oxaloacetate (M00011)
* Leucine biosynthesis, 2-oxoisovalerate => 2-oxoisocaproate (M00432)
* Pyruvate oxidation, pyruvate => acetyl-CoA (M00307)
